Purine metabolism in Nitrosomonas sp. AL212
Subsystem of Path2Models BMID000000140529, a genome-scale metabolic model of Nitrosomonas sp. AL212. It holds 76 reactions and 93 genes.
The model assigns no subsystems; reactions are grouped by the KEGG pathway of their KEGG reaction, so a group may be only a fragment of its pathway. Arrows are two-way because the pipeline did not curate directions.

- pyruvate + ATP <-> H(+) + ADP + phosphoenolpyruvate in the intracellular. ATP:pyruvate 2-O-phosphotransferase (EC 2.7.1.40), encoded by NAL212_0185 or NAL212_1223 or NAL212_2940 or MetaCyc_GHZ8_21_MONOMER.
- H(+) + pyruvate + GTP <-> H(+) + GDP(2-) + phosphoenolpyruvate in the intracellular. GTP:pyruvate 2-O-phosphotransferase (EC 2.7.1.40), encoded by NAL212_0185 or NAL212_1223.
- thioredoxin + GDP(2-) <-> thioredoxin disulfide + H2O + dGDP in the intracellular. 2'-Deoxyguanosine 5'-diphosphate:oxidized-thioredoxin 2'-oxidoreductase (EC 1.17.4.1), encoded by NAL212_2505 or NAL212_2506 or MetaCyc_GHZ8_2377_MONOMER.
- dGDP + ADP <-> ATP + dGMP(2-) in the intracellular. ATP:dGMP phosphotransferase (EC 2.7.4.12, 2.7.4.8), encoded by NAL212_1350.
- H2O + dGMP(2-) <-> 2'-deoxyguanosine + phosphate in the intracellular. 2'-Deoxyguanosine 5'-monophosphate phosphohydrolase (EC 3.1.3.2, 3.1.3.31, 3.1.3.5, 3.1.3.6, 3.6.1.11), encoded by NAL212_2125.
- H2O + dGTP(3-) <-> H(+) + triphosphate(4-) + 2'-deoxyguanosine in the intracellular. dGTP triphosphohydrolase (EC 3.1.5.1), encoded by NAL212_2834 or MetaCyc_GHZ8_2711_MONOMER.
- H(+) + dGMP(2-) + ADP <-> ATP + 2'-deoxyguanosine in the intracellular. ATP:deoxyguanosine 5'-phosphotransferase (EC 2.7.1.113, 2.7.1.74), encoded by NAL212_2125.
- H2O + dGTP(3-) <-> H(+) + diphosphate(3-) + dGMP(2-) in the intracellular. 2'-Deoxyguanosine 5'-triphosphate diphosphohydrolase (EC 3.5.4.25, 3.6.1.-, 3.6.1.19, 3.6.1.23, 3.6.1.55, 3.6.1.56), encoded by NAL212_0560.
- H2O + L-glutamine zwitterion + 5-phosphoribosyl diphosphate <-> diphosphate(3-) + 5-phosphonato-D-ribosylaminium(1-) + L-glutamate in the intracellular. 5-phosphoribosylamine:diphosphate phospho-alpha-D-ribosyltransferase (glutamate-amidating) (EC 2.4.2.14), encoded by NAL212_0984 or MetaCyc_GHZ8_832_MONOMER.
- H2O + 5'-xanthylate(2-) + ATP + L-glutamine zwitterion <-> 2 H(+) + diphosphate(3-) + GMP(3-) + AMP + L-glutamate in the intracellular. Xanthosine-5'-phosphate:L-glutamine amido-ligase (AMP-forming) (EC 6.3.4.1, 6.3.5.2), encoded by NAL212_2057 or MetaCyc_GHZ8_2786_MONOMER or MetaCyc_GHZ8_1919_MONOMER.
- H2O + ATP + L-glutamine zwitterion + N(2)-formyl-N(1)-(5-phospho-D-ribosyl)glycinamide(2-) <-> H(+) + 2-(Formamido)-N1-(5-prime-phosphoribosyl)acetamidine + ADP + L-glutamate + phosphate in the intracellular. 5'-Phosphoribosylformylglycinamide:L-glutamine amido-ligase (ADP-forming) (EC 6.3.5.3), encoded by NAL212_0944 or MetaCyc_GHZ8_792_MONOMER.
- H(+) + ATP + 2-(Formamido)-N1-(5-prime-phosphoribosyl)acetamidine <-> H(+) + 5-amino-1-(5-phosphonato-D-ribosyl)imidazol-3-ium + ADP + phosphate in the intracellular. 2-(Formamido)-N1-(5-phosphoribosyl)acetamidine cyclo-ligase (ADP-forming) (EC 6.3.3.1), encoded by NAL212_0709 or MetaCyc_GHZ8_548_MONOMER.
- 2 H(+) + 5-carboxylatoamino-1-(5-O-phosphonato-D-ribosyl)imidazole(3-) + ADP + phosphate <-> ATP + 5-amino-1-(5-phosphonato-D-ribosyl)imidazol-3-ium + bicarbonate in the intracellular. 5-amino-1-(5-phospho-D-ribosyl)imidazole:carbon-dioxide ligase (ADP-forming) (EC 6.3.4.18), encoded by NAL212_1553 or MetaCyc_GHZ8_1411_MONOMER.
- 2 H(+) + 5-amino-1-(5-phosphonato-D-ribosyl)imidazole-4-carboxylate <-> CO(2) + 5-amino-1-(5-phosphonato-D-ribosyl)imidazol-3-ium in the intracellular. 1-(5-phospho-D-ribosyl)-5-amino-4-imidazolecarboxylate carboxy-lyase (EC 4.1.1.21), encoded by MetaCyc_GHZ8_1410_MONOMER or MetaCyc_GHZ8_1411_MONOMER or MetaCyc_GHZ8_2227_MONOMER.
- 2 H(+) + urea + H2O <-> CO(2) + 2 NH4(+) in the intracellular. Urea amidohydrolase (EC 3.5.1.5), encoded by NAL212_1718 or NAL212_1719 or NAL212_1720 or MetaCyc_GHZ8_1577_MONOMER or MetaCyc_GHZ8_1578_MONOMER or MetaCyc_GHZ8_1579_MONOMER.
- 2 H(+) + carbamoyl phosphate(2-) + ADP <-> CO(2) + NH4(+) + ATP in the intracellular. ATP:carbamate phosphotransferase (EC 2.7.2.2), no gene assigned.
- 2 H(+) + diphosphate(3-) + GMP(3-) + AMP <-> NH4(+) + 5'-xanthylate(2-) + ATP in the intracellular. Xanthosine-5'-phosphate:ammonia ligase (AMP-forming) (EC 6.3.4.1, 6.3.5.2), encoded by NAL212_2057 or MetaCyc_GHZ8_1919_MONOMER.
- H(+) + NADH(2-) + 5'-xanthylate(2-) <-> IMP(2-) + H2O + NAD(+) in the intracellular. IMP:NAD+ oxidoreductase (EC 1.1.1.205), encoded by NAL212_2058 or MetaCyc_GHZ8_1920_MONOMER.
- H(+) + IMP(2-) + L-aspartate(1-) + GTP <-> 2 H(+) + GDP(2-) + N(6)-(1,2-dicarboxylatoethyl)-AMP(4-) + phosphate in the intracellular. IMP:L-aspartate ligase (GDP-forming) (EC 6.3.4.4), encoded by NAL212_2168 or MetaCyc_GHZ8_2037_MONOMER.
- AMP + fumarate(2-) <-> N(6)-(1,2-dicarboxylatoethyl)-AMP(4-) in the intracellular. N6-(1,2-dicarboxyethyl)AMP AMP-lyase (fumarate-forming) (EC 4.3.2.2), encoded by NAL212_1279 or MetaCyc_GHZ8_1131_MONOMER.
- H(+) + GMP(3-) + ATP <-> GDP(2-) + ADP in the intracellular. ATP:GMP phosphotransferase (EC 2.7.4.8), encoded by NAL212_1350 or MetaCyc_GHZ8_2852_MONOMER or MetaCyc_GHZ8_1202_MONOMER.
- A 3'-phosphopolynucleotide + phosphate <-> GDP(2-) + A 3'-phosphopolynucleotide in the intracellular. polyribonucleotide:phosphate guanylyltransferase (EC 2.7.7.8), encoded by NAL212_1360.
- A 3'-phosphopolynucleotide + phosphate <-> A 3'-phosphopolynucleotide + ADP in the intracellular. polyribonucleotide:phosphate adenylyltransferase (EC 2.7.7.8), encoded by NAL212_1360.
- ATP + A 3'-phosphopolynucleotide <-> diphosphate(3-) + A 3'-phosphopolynucleotide in the intracellular. ATP:polynucleotide adenylyltransferase (EC 2.7.7.19, 2.7.7.48, 2.7.7.6), encoded by NAL212_1160 or NAL212_1349 or NAL212_2139 or NAL212_2140.
- A 3'-phosphopolynucleotide + GTP <-> diphosphate(3-) + A 3'-phosphopolynucleotide in the intracellular. GTP:RNA guanylyltransferase (DNA-directed) (EC 2.7.7.48, 2.7.7.6), encoded by NAL212_1160 or NAL212_1349 or NAL212_2139 or NAL212_2140.
- diphosphate(3-) + DNA <-> dATP + DNA in the intracellular. Deoxyadenosine 5'-triphosphate:DNA deoxynucleotidyltransferase (DNA-directed) (EC 2.7.7.7), encoded by NAL212_0166 or NAL212_0259 or NAL212_1093 or NAL212_1467 or NAL212_1618 or NAL212_2233 or NAL212_2351 or NAL212_2527 or NAL212_2798.
- ATP + dADP <-> dATP + ADP in the intracellular. ATP:dADP phosphotransferase (EC 2.7.4.6), encoded by NAL212_1223 or NAL212_0185 or MetaCyc_GHZ8_1075_MONOMER.
- pyruvate + dATP <-> H(+) + dADP + phosphoenolpyruvate in the intracellular. dATP:pyruvate 2-O-phosphotransferase (EC 2.7.1.40), encoded by NAL212_0185 or NAL212_1223.
- thioredoxin + ADP <-> thioredoxin disulfide + H2O + dADP in the intracellular. 2'-Deoxyadenosine 5'-diphosphate:oxidized-thioredoxin 2'-oxidoreductase (EC 1.17.4.1), encoded by NAL212_2505 or NAL212_2506 or MetaCyc_GHZ8_2376_MONOMER.
- dADP + ADP <-> ATP + dAMP in the intracellular. ATP:dAMP phosphotransferase (EC 2.7.4.11, 2.7.4.3), encoded by NAL212_2936.
- H2O + dAMP <-> 2'-deoxyadenosine + phosphate in the intracellular. 2'-Deoxyadenosine 5'-monophosphate phosphohydrolase (EC 3.1.3.5), encoded by NAL212_2125.
- H(+) + dAMP + ADP <-> ATP + 2'-deoxyadenosine in the intracellular. ATP:deoxyadenosine 5'-phosphotransferase (EC 2.7.1.74, 2.7.1.76), encoded by NAL212_2125.
- pyruvate + dGTP(3-) <-> H(+) + dGDP + phosphoenolpyruvate in the intracellular. dGTP:pyruvate 2-O-phosphotransferase (EC 2.7.1.40), encoded by NAL212_0185 or NAL212_1223.
- H(+) + ATP + dGDP <-> dGTP(3-) + ADP in the intracellular. ATP:dGDP phosphotransferase (EC 2.7.4.6), encoded by NAL212_1223 or NAL212_0185 or MetaCyc_GHZ8_1075_MONOMER.
- diphosphate(3-) + DNA <-> dGTP(3-) + DNA in the intracellular. Deoxyguanosine 5'-triphosphate:DNA deoxynucleotidyltransferase (DNA-directed) (EC 2.7.7.7), encoded by NAL212_0166 or NAL212_0259 or NAL212_1093 or NAL212_1467 or NAL212_1618 or NAL212_2233 or NAL212_2351 or NAL212_2527 or NAL212_2798.
- adenine + 5-phosphoribosyl diphosphate <-> diphosphate(3-) + AMP in the intracellular. AMP:diphosphate phospho-D-ribosyltransferase (EC 2.4.2.7, 2.4.2.8), encoded by NAL212_2391 or MetaCyc_GHZ8_2260_MONOMER.
- hypoxanthine + 5-phosphoribosyl diphosphate <-> diphosphate(3-) + IMP(2-) in the intracellular. IMP:diphosphate phospho-D-ribosyltransferase (EC 2.4.2.8), encoded by NAL212_2411.
- inosine + phosphate <-> IMP(2-) + H2O in the intracellular. Inosine 5'-monophosphate phosphohydrolase (EC 3.1.3.1, 3.1.3.31, 3.1.3.5), encoded by NAL212_2125 or MetaCyc_GHZ8_1755_MONOMER.
- H2O + ITP(3-) <-> H(+) + diphosphate(3-) + IMP(2-) in the intracellular. Inosine 5'-triphosphate pyrophosphohydrolase (EC 3.6.1.-, 3.6.1.19, 3.6.1.8), encoded by NAL212_0560.
- IMP(2-) + H2O <-> 5-formamido-1-(5-phospho-D-ribosyl)imidazole-4-carboxamide(2-) in the intracellular. IMP 1,2-hydrolase (decyclizing) (EC 2.1.2.3, 3.5.4.10), encoded by NAL212_1729 or MetaCyc_GHZ8_1588_MONOMER.
- 10-formyltetrahydrofolate(2-) + 5-amino-1-(5-phospho-D-ribosyl)imidazole-4-carboxamide(2-) <-> 5-formamido-1-(5-phospho-D-ribosyl)imidazole-4-carboxamide(2-) + (6S)-5,6,7,8-tetrahydrofolate in the intracellular. 10-Formyltetrahydrofolate:5'-phosphoribosyl-5-amino-4-imidazolecarboxamide formyltransferase (EC 2.1.2.3), encoded by NAL212_1729 or NAL212_0708 or NAL212_2358 or MetaCyc_GHZ8_1588_MONOMER.
- ATP + 5-amino-1-(5-phospho-D-ribosyl)imidazole-4-carboxamide(2-) + formate <-> 5-formamido-1-(5-phospho-D-ribosyl)imidazole-4-carboxamide(2-) + ADP + phosphate in the intracellular. 5-formaminoimidazole-4-carboxamide-1-beta-D-ribofuranosyl 5'-monophosphate synthetase (EC 6.3.4.-), encoded by NAL212_1729.
- H(+) + N(2)-formyl-N(1)-(5-phospho-D-ribosyl)glycinamide(2-) + (6S)-5,6,7,8-tetrahydrofolate <-> 10-formyltetrahydrofolate(2-) + N(1)-(5-phospho-D-ribosyl)glycinamide(1-) in the intracellular. 10-Formyltetrahydrofolate:5'-phosphoribosylglycinamide formyltransferase (EC 2.1.2.2), encoded by NAL212_0708 or NAL212_2358 or NAL212_1729 or MetaCyc_GHZ8_547_MONOMER.
- H(+) + N(1)-(5-phospho-D-ribosyl)glycinamide(1-) + ADP + phosphate <-> glycine + ATP + 5-phosphonato-D-ribosylaminium(1-) in the intracellular. 5-Phospho-D-ribosylamine:glycine ligase (ADP-forming) (EC 6.3.4.13), encoded by NAL212_1730 or MetaCyc_GHZ8_1589_MONOMER.
- hypoxanthine + D-ribose 5-phosphate <-> IMP(2-) + H2O in the intracellular. 5'-Inosinate phosphoribohydrolase (EC 3.2.2.12), encoded by NAL212_2411.
- 9H-xanthine + 5-phosphoribosyl diphosphate <-> diphosphate(3-) + 5'-xanthylate(2-) in the intracellular. XMP:pyrophosphate phosphoribosyltransferase (EC 2.4.2.22, 2.4.2.8), encoded by NAL212_2411.
- guanine + 5-phosphoribosyl diphosphate <-> diphosphate(3-) + GMP(3-) in the intracellular. GMP:diphosphate 5-phospho-alpha-D-ribosyltransferase (EC 2.4.2.22, 2.4.2.7, 2.4.2.8), encoded by NAL212_2411 or NAL212_2391.
- guanosine + phosphate <-> GMP(3-) + H2O in the intracellular. Guanosine 5'-monophosphate phosphohydrolase (EC 3.1.3.1, 3.1.3.2, 3.1.3.25, 3.1.3.31, 3.1.3.5, 3.1.3.6, 3.6.1.11), encoded by NAL212_2125 or MetaCyc_GHZ8_1755_MONOMER.
- H2O + GTP <-> H(+) + diphosphate(3-) + GMP(3-) in the intracellular. GTP diphosphohydrolase (diphosphate-forming) (EC 3.5.4.25, 3.6.1.19, 3.6.1.55, 3.6.1.8, 3.6.1.9), encoded by NAL212_0560.
- H(+) + ATP + sulfate <-> diphosphate(3-) + adenosine 5'-phosphosulfate in the intracellular. ATP:sulfate adenylyltransferase (EC 2.7.7.4), encoded by NAL212_1833 or NAL212_1834 or MetaCyc_GHZ8_1694_MONOMER.
- H(+) + 3'-phosphoadenosine-5'-phosphosulfate + ADP <-> adenosine 5'-phosphosulfate + ATP in the intracellular. ATP:adenylylsulfate 3'-phosphotransferase (EC 2.7.1.25), encoded by NAL212_1833 or MetaCyc_GHZ8_1693_MONOMER.
- H(+) + diphosphate(3-) + 5'-xanthylate(2-) <-> XTP(3-) + H2O in the intracellular. XTP pyrophosphohydrolase (EC 3.6.1.-, 3.6.1.19), encoded by NAL212_0560.
- dITP + H2O <-> H(+) + diphosphate(3-) + dIMP in the intracellular. 2'-Deoxyinosine-5'-triphosphate pyrophosphohydrolase (EC 3.6.1.-, 3.6.1.19), encoded by NAL212_0560.
- 5-phosphoribosyl diphosphate + 5-amino-4-imidazolecarboxyamide <-> diphosphate(3-) + 5-amino-1-(5-phospho-D-ribosyl)imidazole-4-carboxamide(2-) in the intracellular. 1-(5'-Phosphoribosyl)-5-amino-4-imidazolecarboxamide:pyrophosphate phosphoribosyltransferase (EC 2.4.2.7), encoded by NAL212_2391.
- (2S)-2-[5-amino-1-(5-O-phosphonato-beta-D-ribosyl)imidazole-4-carboxamido]succinate <-> 5-amino-1-(5-phospho-D-ribosyl)imidazole-4-carboxamide(2-) + fumarate(2-) in the intracellular. 1-(5'-Phosphoribosyl)-5-amino-4-(N-succinocarboxamide)-imidazole AMP-lyase (EC 4.3.2.2), encoded by NAL212_1279 or MetaCyc_GHZ8_1131_MONOMER.
- H(+) + guanosine 3',5'-bis(diphosphate) + H2O <-> diphosphate(3-) + GDP(2-) in the intracellular. guanosine-3',5'-bis(diphosphate) 3'-diphosphohydrolase (EC 3.1.7.2), encoded by MetaCyc_GHZ8_1200_MONOMER.
- H(+) + GTP + ADP <-> ATP + GDP(2-) in the intracellular. ATP:GDP phosphotransferase (EC 2.7.4.6, 2.7.4.8), encoded by NAL212_1223 or NAL212_0185 or MetaCyc_GHZ8_1075_MONOMER.
- H(+) + H2O + GTP <-> H(+) + GDP(2-) + phosphate in the intracellular. GTP phosphohydrolase (EC 3.6.1.15, 3.6.1.3, 3.6.1.5, 3.6.5.-, 3.6.5.1, 3.6.5.2, 3.6.5.3, 3.6.5.4, 3.6.5.5, 3.6.5.6, 3.6.5.n1), encoded by MetaCyc_GHZ8_1083_MONOMER.
- H2O + 5'-xanthylate(2-) <-> xanthosine + phosphate in the intracellular. Xanthosine 5'-phosphate phosphohydrolase (EC 3.1.3.5), encoded by NAL212_2125 or MetaCyc_GHZ8_1755_MONOMER.
- H(+) + AMP + 5-phosphoribosyl diphosphate <-> ATP + D-ribose 5-phosphate in the intracellular. ATP:D-ribose-5-phosphate diphosphotransferase (EC 2.7.6.1), encoded by NAL212_3111 or MetaCyc_GHZ8_2991_MONOMER.
- alpha-D-ribose 1-phosphate(2-) <-> D-ribose 5-phosphate in the intracellular. D-Ribose 1,5-phosphomutase (EC 5.4.2.2, 5.4.2.7), encoded by NAL212_0853.
- H(+) + (2S)-2-[5-amino-1-(5-O-phosphonato-beta-D-ribosyl)imidazole-4-carboxamido]succinate + ADP + phosphate <-> ATP + L-aspartate(1-) + 5-amino-1-(5-phosphonato-D-ribosyl)imidazole-4-carboxylate in the intracellular. 1-(5-Phosphoribosyl)-5-amino-4-carboxyimidazole:L-aspartate ligase (ADP-forming) (EC 6.3.2.6), encoded by NAL212_1554 or MetaCyc_GHZ8_1412_MONOMER.
- 5-amino-1-(5-phosphonato-D-ribosyl)imidazole-4-carboxylate <-> 5-carboxylatoamino-1-(5-O-phosphonato-D-ribosyl)imidazole(3-) in the intracellular. 5-carboxyamino-1-(5-phospho-D-ribosyl)imidazole carboxymutase (EC 5.4.99.18), encoded by NAL212_1552 or MetaCyc_GHZ8_1410_MONOMER.
- ATP + ADP <-> ATP + ADP in the intracellular. ATP:ADP phosphatransferase (EC 2.4.2.12, 2.7.4.6, 3.6.4.10), encoded by NAL212_1223 or NAL212_0185.
- AMP + ATP <-> 2 ADP in the intracellular. ATP:AMP phosphotransferase (EC 2.7.4.3), encoded by NAL212_2936 or MetaCyc_GHZ8_2813_MONOMER.
- H(+) + AMP + ADP <-> adenosine + ATP in the intracellular. ATP:adenosine 5'-phosphotransferase (EC 2.7.1.20, 2.7.1.74), encoded by NAL212_1909 or NAL212_2125 or MetaCyc_GHZ8_1769_MONOMER.
- adenosine + phosphate <-> AMP + H2O in the intracellular. Adenosine 5'-monophosphate phosphohydrolase (EC 3.1.3.1, 3.1.3.2, 3.1.3.31, 3.1.3.5, 3.1.3.6, 3.6.1.11, 3.6.1.5, 3.6.1.9), encoded by NAL212_2125 or NAL212_1909 or MetaCyc_GHZ8_1755_MONOMER.
- adenosine + phosphate <-> adenine + alpha-D-ribose 1-phosphate(2-) in the intracellular. Adenosine:phosphate alpha-D-ribosyltransferase (EC 2.4.2.1, 2.4.2.28), no gene assigned.
- guanine + alpha-D-ribose 1-phosphate(2-) <-> guanosine + phosphate in the intracellular. guanosine:phosphate alpha-D-ribosyltransferase (EC 2.4.2.1, 2.4.2.15), no gene assigned.
- H(+) + ATP + IDP <-> ITP(3-) + ADP in the intracellular. ATP:IDP phosphotransferase (EC 2.7.4.6), encoded by NAL212_1223.
- 2 H(+) + guanosine 3',5'-bis(diphosphate) + phosphate <-> H(+) + guanosine 3'-diphosphate 5'-triphosphate + H2O in the intracellular. guanosine 3'-diphosphate 5'-triphosphate 5'-phosphohydrolase (EC 3.6.1.11, 3.6.1.40), encoded by NAL212_1483 or MetaCyc_GHZ8_1340_MONOMER.
- H(+) + AMP + guanosine 3'-diphosphate 5'-triphosphate <-> ATP + GTP in the intracellular. ATP:GTP 3'-diphosphotransferase (EC 2.7.6.5), encoded by NAL212_1348 or MetaCyc_GHZ8_1200_MONOMER.
- 2 H(+) + 2 ADP <-> P(1),P(4)-bis(5'-adenosyl) tetraphosphate(4-) + H2O in the intracellular. P1,P4-bis(5'-adenosyl)-tetraphosphate nucleotidebisphosphohydrolase (EC 3.6.1.41), encoded by NAL212_2826 or MetaCyc_GHZ8_2703_MONOMER.
- dIDP + ATP <-> dITP + ADP in the intracellular. ATP:dIDP phosphotransferase (EC 2.7.4.6), encoded by NAL212_1223.
- H2O + 3',5'-cyclic AMP(1-) <-> H(+) + AMP in the intracellular. adenosine 3',5'-phosphate 5'-nucleotidohydrolase (EC 3.1.4.17, 3.1.4.53), encoded by MetaCyc_GHZ8_2062_MONOMER.
- H2O + ATP <-> H(+) + ADP + phosphate in the intracellular. ATP phosphohydrolase (EC 3.6.3.6), encoded by MetaCyc_GHZ8_378_MONOMER or MetaCyc_GHZ8_398_MONOMER or MetaCyc_GHZ8_1940_MONOMER or MetaCyc_GHZ8_2265_MONOMER or MetaCyc_GHZ8_2396_MONOMER.